130 (SBRG/bigg_models): Methylglyoxal Metabolism
Organism: an organism or community that the file does not name
9 reactions and 8 genes.

1. Aminoacetone:oxygen oxidoreductase(deaminating)(flavin-containing) (AACTOOR), EC 1.4.3.21, 1.4.3.4, 1.4.3.6
   Aminoacetone + O2 + H2O => Hydrogen peroxide + Methylglyoxal + Ammonium  (cytosol)

2. Aldose reductase (methylglyoxal) (ALR2), EC 1.1.1, 1.1.1.-
   H+ + NADPH + Methylglyoxal => Acetol + NADP+  (cytosol)
   Genes: ECDH1ME8569_2910 or ECDH1ME8569_0195 or ECDH1ME8569_1725 or ECDH1ME8569_2901

3. Glyoxalase III (GLYOX3), EC 4.2.1.130
   H2O + Methylglyoxal => H+ + D-Lactate  (cytosol)

4. D-Lactaldehyde:NAD+ 1-oxidoreductase (LALDO2x), EC 1.1.1.78, 1.1.1.79
   H+ + Methylglyoxal + NADH => NAD+ + D-Lactaldehyde  (cytosol)
   Genes: ECDH1ME8569_3814

5. Lacaldehyde reductase (R-propane-1,2-diol forming) (LCARR), EC 1.1.1.77
   H+ + D-Lactaldehyde + NADH <=> (R)-Propane-1,2-diol + NAD+  (cytosol)

6. L-Lactaldehyde:NADP+ 1-oxidoreductase (LALDO3), EC 1.1.1.283, 1.2.1.49
   H+ + NADPH + Methylglyoxal => L-Lactaldehyde + NADP+  (cytosol)

7. Lactoylglutathione lyase (LGTHL), EC 4.4.1.5
   Reduced glutathione + Methylglyoxal => (R)-S-Lactoylglutathione  (cytosol)
   Genes: ECDH1ME8569_1595

8. Hydroxyacylglutathione hydrolase (GLYOX), EC 3.1.2.6
   (R)-S-Lactoylglutathione + H2O => H+ + D-Lactate + Reduced glutathione  (cytosol)
   Genes: ECDH1ME8569_0200

9. Methylglyoxal synthase (MGSA), EC 4.2.3.3
   Dihydroxyacetone phosphate => Phosphate + Methylglyoxal  (cytosol)
   Genes: ECDH1ME8569_0915

Genes: ECDH1ME8569_2910, ECDH1ME8569_0195, ECDH1ME8569_1725, ECDH1ME8569_2901, ECDH1ME8569_0200, ECDH1ME8569_3814, ECDH1ME8569_1595, ECDH1ME8569_0915